bin50.mdl (vicru93/Community-scale-metabolic-modelling-in-AD), a genome-scale metabolic model of an organism or community that the file does not name: subsystems with one or two reactions
The model file names no subsystems; reactions are grouped by the subsystem or pathway that their identifiers have in BiGG, VMH, KEGG or MetaCyc, so a group may be only a fragment of its pathway.

Benzoate degradation
1. (S)-3-Hydroxybutanoyl-CoA:NADP+ oxidoreductase, EC 1.1.1.157
   NADPH + H+ + Acetoacetyl-CoA → NADP + (S)-3-Hydroxybutyryl-CoA  (cytosol)
   Genes: bin50_SPAdes_re-assembly_contigs.fa_assembly.RAST.CDS.1190

Amino Acid Metabolism
1. aminopeptidase, EC 3.4.13.18
   H2O + gly-asp-L ⇌ Glycine + L-Aspartate  (cytosol)
   Genes: (bin50_SPAdes_re-assembly_contigs.fa_assembly.RAST.CDS.621 and bin50_SPAdes_re-assembly_contigs.fa_assembly.RAST.CDS.621_mRNA) or (bin50_SPAdes_re-assembly_contigs.fa_assembly.RAST.CDS.179 and bin50_SPAdes_re-assembly_contigs.fa_assembly.RAST.CDS.179_mRNA)
2. methionyl aminopeptidase
   H2O + gly-glu-L ⇌ L-Glutamate + Glycine  (cytosol)
   Genes: (bin50_SPAdes_re-assembly_contigs.fa_assembly.RAST.CDS.621 and bin50_SPAdes_re-assembly_contigs.fa_assembly.RAST.CDS.621_mRNA) or (bin50_SPAdes_re-assembly_contigs.fa_assembly.RAST.CDS.179 and bin50_SPAdes_re-assembly_contigs.fa_assembly.RAST.CDS.179_mRNA)

Pentose and glucuronate interconversions
1. UTP:alpha-D-glucose-1-phosphate uridylyltransferase, EC 2.7.7.9
   UTP + Glucose-1-phosphate → PPi + UDP-glucose  (cytosol)
   Genes: bin50_SPAdes_re-assembly_contigs.fa_assembly.RAST.CDS.1003 and bin50_SPAdes_re-assembly_contigs.fa_assembly.RAST.CDS.1003_mRNA
2. UDP-glucose:NAD+ 6-oxidoreductase, EC 1.1.1.22
   H2O + 2 NAD + UDP-glucose ⇌ 2 NADH + 3 H+ + UDPglucuronate  (cytosol)
   Genes: bin50_SPAdes_re-assembly_contigs.fa_assembly.RAST.CDS.146_mRNA and bin50_SPAdes_re-assembly_contigs.fa_assembly.RAST.CDS.146

(aminomethyl)phosphonate degradation
1. diphosphate phosphohydrolase, EC 3.6.1.1
   H2O + PPi → 2 Phosphate + H+  (cytosol)
   Genes: bin50_SPAdes_re-assembly_contigs.fa_assembly.RAST.CDS.1039 and bin50_SPAdes_re-assembly_contigs.fa_assembly.RAST.CDS.1039_mRNA

Fatty acid biosynthesis
1. biotin-carboxyl-carrier-protein:carbon-dioxide ligase (ADP-forming), EC 6.3.4.14
   ATP + H2CO3 + Holo-[carboxylase] → ADP + Phosphate + H+ + Carboxybiotin-carboxyl-carrier protein  (cytosol)
   Genes: bin50_SPAdes_re-assembly_contigs.fa_assembly.RAST.CDS.927_mRNA and bin50_SPAdes_re-assembly_contigs.fa_assembly.RAST.CDS.927
2. Palmitate:CoA ligase (AMP-forming), EC 6.2.1.3
   ATP + CoA + Palmitate → PPi + AMP + H+ + Palmitoyl-CoA  (cytosol)
   Genes: bin50_SPAdes_re-assembly_contigs.fa_assembly.RAST.CDS.1344 and bin50_SPAdes_re-assembly_contigs.fa_assembly.RAST.CDS.311_mRNA and bin50_SPAdes_re-assembly_contigs.fa_assembly.RAST.CDS.1344_mRNA and bin50_SPAdes_re-assembly_contigs.fa_assembly.RAST.CDS.311

Fatty Acid Degradation
1. (S)-3-Hydroxybutanoyl-CoA:NAD+ oxidoreductase, EC 1.1.1.211, 1.1.1.35
   NAD + (S)-3-Hydroxybutyryl-CoA ⇌ NADH + H+ + Acetoacetyl-CoA  (cytosol)
   Genes: bin50_SPAdes_re-assembly_contigs.fa_assembly.RAST.CDS.1190
2. Acetyl-CoA:acetyl-CoA C-acetyltransferase, EC 2.3.1.9
   2 Acetyl-CoA → CoA + Acetoacetyl-CoA  (cytosol)

L-lysine biosynthesis I
1. L-Aspartate-4-semialdehyde hydro-lyase (adding pyruvate and cyclizing), EC 4.2.1.52
   Pyruvate + L-Aspartate4-semialdehyde → 2 H2O + H+ + Dihydrodipicolinate  (cytosol)
   Genes: bin50_SPAdes_re-assembly_contigs.fa_assembly.RAST.CDS.468 and bin50_SPAdes_re-assembly_contigs.fa_assembly.RAST.CDS.468_mRNA

Peptidoglycan Metabolism
1. Undecaprenyl-diphospho-N-acetylmuramoyl-(N-acetylglucosamine)-, EC 6.3.1.2
   ATP + NH3 + Undecaprenyl-diphospho-N-acetylmuramoyl-(N-acetylglucosamine)-L-alanyl-D-glutamyl-L-lysyl-D-alanyl-D-alanine → ADP + Phosphate + H+ + Undecaprenyl-diphospho-N-acetylmuramoyl-(N-acetylglucosamine)-L-alanyl-D-glutaminyl-L-lysyl-D-alanyl-D-alanine  (cytosol)
   Genes: bin50_SPAdes_re-assembly_contigs.fa_assembly.RAST.CDS.509 and bin50_SPAdes_re-assembly_contigs.fa_assembly.RAST.CDS.509_mRNA

Inositol phosphate metabolism
1. myo-Inositol-1-phosphate synthase
   Inositol 1-phosphate ⇌ D-glucose-6-phosphate  (cytosol)
   Genes: bin50_SPAdes_re-assembly_contigs.fa_assembly.RAST.CDS.276_mRNA and bin50_SPAdes_re-assembly_contigs.fa_assembly.RAST.CDS.276

Synthesis and degradation of ketone bodies
1. acetyl-CoA:acetoacetyl-CoA C-acetyltransferase (thioester-hydrolysing, carboxymethyl-forming), EC 4.1.3.5, 2.3.3.10
   H2O + Acetyl-CoA + Acetoacetyl-CoA → CoA + H+ + HMG-CoA  (cytosol)
   Genes: bin50_SPAdes_re-assembly_contigs.fa_assembly.RAST.CDS.803 and bin50_SPAdes_re-assembly_contigs.fa_assembly.RAST.CDS.803_mRNA

Alternate Carbon Metabolism
1. Acetyl-CoA:maltose O-acetyltransferase, EC 2.3.1.79
   Acetyl-CoA + Maltose → CoA + Acetyl-maltose  (cytosol)
   Genes: bin50_SPAdes_re-assembly_contigs.fa_assembly.RAST.CDS.414_mRNA and bin50_SPAdes_re-assembly_contigs.fa_assembly.RAST.CDS.414

Galactose metabolism
1. UDPglucose 4-epimerase, EC 5.1.3.2
   UDP-glucose ⇌ UDP-galactose  (cytosol)
   Genes: bin50_SPAdes_re-assembly_contigs.fa_assembly.RAST.CDS.1011_mRNA and bin50_SPAdes_re-assembly_contigs.fa_assembly.RAST.CDS.1008 and bin50_SPAdes_re-assembly_contigs.fa_assembly.RAST.CDS.1315_mRNA and bin50_SPAdes_re-assembly_contigs.fa_assembly.RAST.CDS.1011 and bin50_SPAdes_re-assembly_contigs.fa_assembly.RAST.CDS.1008_mRNA and bin50_SPAdes_re-assembly_contigs.fa_assembly.RAST.CDS.1315

Ubiquinone and other terpenoid-quinone biosynthesis
1. L-Tyrosine:2-oxoglutarate aminotransferase, EC 2.6.1.57, 2.6.1.5, 2.6.1.1, 2.6.1.9
   2-Oxoglutarate + L-Tyrosine ⇌ L-Glutamate + p-hydroxyphenylpyruvate  (cytosol)
   Genes: (bin50_SPAdes_re-assembly_contigs.fa_assembly.RAST.CDS.1482 and bin50_SPAdes_re-assembly_contigs.fa_assembly.RAST.CDS.948 and bin50_SPAdes_re-assembly_contigs.fa_assembly.RAST.CDS.525 and bin50_SPAdes_re-assembly_contigs.fa_assembly.RAST.CDS.1482_mRNA and bin50_SPAdes_re-assembly_contigs.fa_assembly.RAST.CDS.318 and bin50_SPAdes_re-assembly_contigs.fa_assembly.RAST.CDS.1414_mRNA and bin50_SPAdes_re-assembly_contigs.fa_assembly.RAST.CDS.1414 and bin50_SPAdes_re-assembly_contigs.fa_assembly.RAST.CDS.948_mRNA) or bin50_SPAdes_re-assembly_contigs.fa_assembly.RAST.CDS.318 or bin50_SPAdes_re-assembly_contigs.fa_assembly.RAST.CDS.525

Respiration
1. polyphosphate kinase, EC 2.7.4.1
   ATP + Phosphate ⇌ ADP + PPi  (cytosol)
   Genes: bin50_SPAdes_re-assembly_contigs.fa_assembly.RAST.CDS.40_mRNA and bin50_SPAdes_re-assembly_contigs.fa_assembly.RAST.CDS.40
2. polyphosphate kinase, EC 2.7.4.1
   ATP + PPi + H+ ⇌ ADP + Triphosphate  (cytosol)
   Genes: bin50_SPAdes_re-assembly_contigs.fa_assembly.RAST.CDS.40_mRNA and bin50_SPAdes_re-assembly_contigs.fa_assembly.RAST.CDS.40

Fatty acid activation
1. fatty-acid--CoA ligase (hexadecenoate), peroxisomal
   ATP + CoA + hexadecenoate → PPi + AMP + Hexadecenoyl-CoA  (cytosol)
   Genes: bin50_SPAdes_re-assembly_contigs.fa_assembly.RAST.CDS.1344 and bin50_SPAdes_re-assembly_contigs.fa_assembly.RAST.CDS.311_mRNA and bin50_SPAdes_re-assembly_contigs.fa_assembly.RAST.CDS.1344_mRNA and bin50_SPAdes_re-assembly_contigs.fa_assembly.RAST.CDS.311
2. fatty-acid--CoA ligase (octadecenoate)
   ATP + CoA + octadecenoate → PPi + AMP + Octadecenoyl-CoA  (cytosol)
   Genes: bin50_SPAdes_re-assembly_contigs.fa_assembly.RAST.CDS.1344 and bin50_SPAdes_re-assembly_contigs.fa_assembly.RAST.CDS.311_mRNA and bin50_SPAdes_re-assembly_contigs.fa_assembly.RAST.CDS.1344_mRNA and bin50_SPAdes_re-assembly_contigs.fa_assembly.RAST.CDS.311

Glutathione metabolism
1. glutathione gamma-glutamylaminopeptidase, EC 2.3.2.2, 3.4.19.13
   H2O + GSH → L-Glutamate + Cys-Gly  (cytosol)
2. L-cysteinylglycine dipeptidase, EC 3.4.13.-, 3.4.11.23, 3.4.11.2, 3.4.11.1, 3.4.13.18
   H2O + Cys-Gly ⇌ Glycine + L-Cysteine  (cytosol)
   Genes: bin50_SPAdes_re-assembly_contigs.fa_assembly.RAST.CDS.179 and bin50_SPAdes_re-assembly_contigs.fa_assembly.RAST.CDS.179_mRNA

Phenylalanine metabolism
1. (S)-3-hydroxyacyl-CoA:NAD+ oxidoreductase, EC 1.1.1.157, 1.1.1.35
   NAD + 4 H+ + (3S)-3-Hydroxyadipyl-CoA ⇌ NADH + 3-Oxoadipyl-CoA  (cytosol)
   Genes: bin50_SPAdes_re-assembly_contigs.fa_assembly.RAST.CDS.1190
2. L-Phenylalanine:2-oxoglutarate aminotransferase, EC 2.6.1.9, 2.6.1.5, 2.6.1.57, 2.6.1.58, 2.6.1.1
   2-Oxoglutarate + L-Phenylalanine ⇌ L-Glutamate + Phenylpyruvate  (cytosol)
   Genes: (bin50_SPAdes_re-assembly_contigs.fa_assembly.RAST.CDS.1482 and bin50_SPAdes_re-assembly_contigs.fa_assembly.RAST.CDS.948 and bin50_SPAdes_re-assembly_contigs.fa_assembly.RAST.CDS.525 and bin50_SPAdes_re-assembly_contigs.fa_assembly.RAST.CDS.1482_mRNA and bin50_SPAdes_re-assembly_contigs.fa_assembly.RAST.CDS.318 and bin50_SPAdes_re-assembly_contigs.fa_assembly.RAST.CDS.1414_mRNA and bin50_SPAdes_re-assembly_contigs.fa_assembly.RAST.CDS.1414 and bin50_SPAdes_re-assembly_contigs.fa_assembly.RAST.CDS.948_mRNA) or bin50_SPAdes_re-assembly_contigs.fa_assembly.RAST.CDS.318 or bin50_SPAdes_re-assembly_contigs.fa_assembly.RAST.CDS.525

adenosylcobalamin biosynthesis II (aerobic)
1. S-adenosyl-L-methionine:uroporphyrinogen-III C-methyltransferase, EC 2.1.1.107
   S-Adenosyl-L-methionine + UroporphyrinogenIII ⇌ S-Adenosyl-homocysteine + H+ + Precorrin 1  (cytosol)
   Genes: bin50_SPAdes_re-assembly_contigs.fa_assembly.RAST.CDS.648 and bin50_SPAdes_re-assembly_contigs.fa_assembly.RAST.CDS.648_mRNA
2. S-adenosyl-L-methionine:precorrin-1 C-methyltransferase, EC 2.1.1.107
   S-Adenosyl-L-methionine + Precorrin 1 ⇌ S-Adenosyl-homocysteine + Precorrin 2  (cytosol)
   Genes: bin50_SPAdes_re-assembly_contigs.fa_assembly.RAST.CDS.648 and bin50_SPAdes_re-assembly_contigs.fa_assembly.RAST.CDS.648_mRNA

Butanoate metabolism
1. Acetoacetate:CoA ligase (AMP-forming), EC 6.2.1.16
   ATP + CoA + Acetoacetate → PPi + AMP + H+ + Acetoacetyl-CoA  (cytosol)
   Genes: bin50_SPAdes_re-assembly_contigs.fa_assembly.RAST.CDS.1344 and bin50_SPAdes_re-assembly_contigs.fa_assembly.RAST.CDS.311_mRNA and bin50_SPAdes_re-assembly_contigs.fa_assembly.RAST.CDS.1344_mRNA and bin50_SPAdes_re-assembly_contigs.fa_assembly.RAST.CDS.311

Tyrosine metabolism
1. L-tyrosine carboxy-lyase (tyramine-forming), EC 4.1.1.25, 4.1.1.28
   H+ + L-Tyrosine → CO2 + Tyramine  (cytosol)
   Genes: bin50_SPAdes_re-assembly_contigs.fa_assembly.RAST.CDS.1366 and bin50_SPAdes_re-assembly_contigs.fa_assembly.RAST.CDS.1366_mRNA

Vitamin B6 metabolism
1. O-Phospho-4-hydroxy-L-threonine phospho-lyase (adding water), EC 4.2.3.1
   H2O + 4-(Phosphonooxy)-threonine → Phosphate + 4-Hydroxy-L-threonine  (cytosol)
   Genes: bin50_SPAdes_re-assembly_contigs.fa_assembly.RAST.CDS.1050_mRNA and bin50_SPAdes_re-assembly_contigs.fa_assembly.RAST.CDS.1050
2. Pyridoxal 5-phosphate synthase
   L-Glutamine + Glyceraldehyde3-phosphate + D-Ribulose5-phosphate → 3 H2O + Phosphate + Pyridoxal phosphate + L-Glutamate + H+  (cytosol)
   Genes: bin50_SPAdes_re-assembly_contigs.fa_assembly.RAST.CDS.1349 and bin50_SPAdes_re-assembly_contigs.fa_assembly.RAST.CDS.1349_mRNA

enterobacterial common antigen biosynthesis
1. UDP-N-acetyl-D-glucosamine:undecaprenyl-phosphate N-acetyl-D-glucosamine phosphotransferase, EC 2.7.8.33
   UDP-N-acetylglucosamine + Undecaprenylphosphate ⇌ UMP + Undecaprenyl diphospho N-acetyl-glucosamine  (cytosol)
   Genes: bin50_SPAdes_re-assembly_contigs.fa_assembly.RAST.CDS.672_mRNA and bin50_SPAdes_re-assembly_contigs.fa_assembly.RAST.CDS.672

phenylmercury acetate degradation
1. Hg:NADP+ oxidoreductase, EC 1.16.1.1
   NADP + Hg ⇌ NADPH + H+ + Hg2+  (cytosol)
   Genes: bin50_SPAdes_re-assembly_contigs.fa_assembly.RAST.CDS.1115

Central Metabolism
1. cyclic 2,3-diphosphoglycerate synthase, EC 4.6.1.-
   ATP + DPG → ADP + Phosphate + H+ + cDPG  (cytosol)
   Genes: bin50_SPAdes_re-assembly_contigs.fa_assembly.RAST.CDS.1169 and bin50_SPAdes_re-assembly_contigs.fa_assembly.RAST.CDS.1169_mRNA

pyruvate to cytochrome bo oxidase electron transfer
1. pyruvic (cytochrome b1) dehydrogenase, EC 1.2.5.1, 1.2.2.2
   H2O + Pyruvate + Ubiquinone-8 → CO2 + Acetate + Ubiquinol-8  (cytosol)
   Genes: bin50_SPAdes_re-assembly_contigs.fa_assembly.RAST.CDS.1140_mRNA and bin50_SPAdes_re-assembly_contigs.fa_assembly.RAST.CDS.1140

long-chain fatty acid activation
1. acyl-coenzyme A ligase, EC 6.2.1.3
   ATP + CoA + ocdca → PPi + AMP + H+ + strcoa  (cytosol)
   Genes: bin50_SPAdes_re-assembly_contigs.fa_assembly.RAST.CDS.1344 and bin50_SPAdes_re-assembly_contigs.fa_assembly.RAST.CDS.311_mRNA and bin50_SPAdes_re-assembly_contigs.fa_assembly.RAST.CDS.1344_mRNA and bin50_SPAdes_re-assembly_contigs.fa_assembly.RAST.CDS.311
2. acyl-coenzyme A ligase, EC 6.2.1.3
   ATP + CoA + Myristic acid → PPi + AMP + H+ + Myristoyl-CoA  (cytosol)
   Genes: bin50_SPAdes_re-assembly_contigs.fa_assembly.RAST.CDS.1344 and bin50_SPAdes_re-assembly_contigs.fa_assembly.RAST.CDS.311_mRNA and bin50_SPAdes_re-assembly_contigs.fa_assembly.RAST.CDS.1344_mRNA and bin50_SPAdes_re-assembly_contigs.fa_assembly.RAST.CDS.311

Cofactor and Prosthetic Group Metabolism
1. hydrogen peroxide reductase (thioredoxin), EC 1.11.1.-
   H2O2 + trdrd → 2 H2O + trdox  (cytosol)
   Genes: bin50_SPAdes_re-assembly_contigs.fa_assembly.RAST.CDS.1228_mRNA and bin50_SPAdes_re-assembly_contigs.fa_assembly.RAST.CDS.1228

Fructose and mannose metabolism
1. D-Mannose 6-phosphate 1,6-phosphomutase, EC 5.4.2.8
   D-mannose-6-phosphate ⇌ D-Mannose1-phosphate  (cytosol)
   Genes: bin50_SPAdes_re-assembly_contigs.fa_assembly.RAST.CDS.521 and bin50_SPAdes_re-assembly_contigs.fa_assembly.RAST.CDS.25

Cofactor and Prosthetic Group Biosynthesis
1. 4-amino-2-methyl-5-phosphomethylpyrimidine synthetase
   H2O + NAD + AIR ⇌ NADH + 2 Formate + 4 H+ + 4-Amino-5-phosphomethyl-2-methylpyrimidine  (cytosol)
   Genes: bin50_SPAdes_re-assembly_contigs.fa_assembly.RAST.CDS.514 and bin50_SPAdes_re-assembly_contigs.fa_assembly.RAST.CDS.514_mRNA and bin50_SPAdes_re-assembly_contigs.fa_assembly.RAST.CDS.1 and bin50_SPAdes_re-assembly_contigs.fa_assembly.RAST.CDS.1_mRNA
2. Cobalt-precorrin-2 C(20)-methyltransferase, EC 2.1.1.151
   S-Adenosyl-L-methionine + 2 H+ + Cobalt-precorrin 2 ⇌ S-Adenosyl-homocysteine + Cobalt-precorrin 3  (cytosol)
   Genes: bin50_SPAdes_re-assembly_contigs.fa_assembly.RAST.CDS.564_mRNA and bin50_SPAdes_re-assembly_contigs.fa_assembly.RAST.CDS.564

lactate biosynthesis (archaea)
1. RXN-8075
   Glyceraldehyde3-phosphate → Phosphate + enolaldehyde  (cytosol)
   Genes: bin50_SPAdes_re-assembly_contigs.fa_assembly.RAST.CDS.211 and bin50_SPAdes_re-assembly_contigs.fa_assembly.RAST.CDS.211_mRNA

molybdenum cofactor biosynthesis
1. [c0], EC 4.6.1.17
   H2O + (8S)-3',8-cyclo-7,8-dihydroguanosine 5'-triphosphate ⇌ PPi + 8-amino-2,12,12-trihydroxy-4,4a,5a,6,9,10,11,11a,12,12a-decahydro-[1,3,2]dioxaphosphinino[4',5':5,6]pyrano[3,2-g]pteridine 2-oxide  (cytosol)
   Genes: bin50_SPAdes_re-assembly_contigs.fa_assembly.RAST.CDS.479 and bin50_SPAdes_re-assembly_contigs.fa_assembly.RAST.CDS.479_mRNA
2. adenylyl-molybdopterin:molybdate molybdate transferase (AMP-forming), EC 2.10.1.1
   H+ + Molybdate + 5'-O-{[({[(5aR,8R,9aR)-2-amino-4-oxo-6-sulfanyl-7-sulfido-3,5,5a,8,9a,10-hexahydro-4H-pyrano[3,2-g]pteridin-8-yl]methoxy}phosphinato)oxy]phosphinato}adenosine → H2O + AMP + Mo-molybdopterin  (cytosol)
   Genes: bin50_SPAdes_re-assembly_contigs.fa_assembly.RAST.CDS.248_mRNA and bin50_SPAdes_re-assembly_contigs.fa_assembly.RAST.CDS.167 and bin50_SPAdes_re-assembly_contigs.fa_assembly.RAST.CDS.248 and bin50_SPAdes_re-assembly_contigs.fa_assembly.RAST.CDS.167_mRNA

thiazole biosynthesis II (aerobic bacteria)
1. ATP:[ThiS] adenylyltransferase, EC 2.7.7.73
   ATP + C-terminal Gly-Gly residue → PPi + Adenylated-ThiS-Proteins  (cytosol)
   Genes: bin50_SPAdes_re-assembly_contigs.fa_assembly.RAST.CDS.510_mRNA and bin50_SPAdes_re-assembly_contigs.fa_assembly.RAST.CDS.510

methanogenesis from H2 and CO2
1. [c0], EC 1.2.7.12
   H2O + Formyl-methanofurans + 2 Oxidizedferredoxin ⇌ CO2 + H+ + Methanofurans + 2 Reducedferredoxin  (cytosol)
   Genes: bin50_SPAdes_re-assembly_contigs.fa_assembly.RAST.CDS.501_mRNA and bin50_SPAdes_re-assembly_contigs.fa_assembly.RAST.CDS.502_mRNA and bin50_SPAdes_re-assembly_contigs.fa_assembly.RAST.CDS.502 and bin50_SPAdes_re-assembly_contigs.fa_assembly.RAST.CDS.504 and bin50_SPAdes_re-assembly_contigs.fa_assembly.RAST.CDS.503 and bin50_SPAdes_re-assembly_contigs.fa_assembly.RAST.CDS.504_mRNA and bin50_SPAdes_re-assembly_contigs.fa_assembly.RAST.CDS.501 and bin50_SPAdes_re-assembly_contigs.fa_assembly.RAST.CDS.503_mRNA
2. formylmethanofuran-tetrahydromethanopterin formyltransferase, EC 2.3.1.101
   H+ + H4MPT + Formyl-methanofurans → 5-Formyl-H4MPT + Methanofurans  (cytosol)
   Genes: bin50_SPAdes_re-assembly_contigs.fa_assembly.RAST.CDS.962 and bin50_SPAdes_re-assembly_contigs.fa_assembly.RAST.CDS.1071 and bin50_SPAdes_re-assembly_contigs.fa_assembly.RAST.CDS.1071_mRNA

pyruvate fermentation to acetate and lactate I
1. pyruvate:NAD+ 2-oxidoreductase (CoA-acetylating), EC 1.8.1.4, 1.2.4.1, 1.2.1.-, 2.3.1.12
   NAD + CoA + Pyruvate ⇌ NADH + CO2 + Acetyl-CoA  (cytosol)
   Genes: bin50_SPAdes_re-assembly_contigs.fa_assembly.RAST.CDS.1145 and bin50_SPAdes_re-assembly_contigs.fa_assembly.RAST.CDS.1145_mRNA

S-methyl-5'-thioadenosine degradation III
1. S-methyl-5'-thioadenosine amidohydrolase, EC 3.5.4.31
   H2O + H+ + 5-Methylthioadenosine ⇌ NH3 + 5'-Deoxy-5'-methylthioinosine  (cytosol)
   Genes: bin50_SPAdes_re-assembly_contigs.fa_assembly.RAST.CDS.39

factor 420 biosynthesis
1. [c0], EC 2.5.1.147
   S-Adenosyl-L-methionine + L-Tyrosine + 4--1-D-Ribitylamino-5-aminouracil → L-Methionine + H+ + 5'-Deoxyadenosine + Iminoglycine + 1-({5-amino-5-[(4-hydroxyphenyl)methyl]-2,6-dioxo-1,2,5,6-tetrahydropyrimidin-4-yl}amino)-1-deoxy-D-ribitol  (cytosol)
   Genes: bin50_SPAdes_re-assembly_contigs.fa_assembly.RAST.CDS.377_mRNA and bin50_SPAdes_re-assembly_contigs.fa_assembly.RAST.CDS.487 and bin50_SPAdes_re-assembly_contigs.fa_assembly.RAST.CDS.487_mRNA and bin50_SPAdes_re-assembly_contigs.fa_assembly.RAST.CDS.377
2. [c0], EC 4.3.1.32
   S-Adenosyl-L-methionine + 1-({5-amino-5-[(4-hydroxyphenyl)methyl]-2,6-dioxo-1,2,5,6-tetrahydropyrimidin-4-yl}amino)-1-deoxy-D-ribitol → NH3 + L-Methionine + H+ + 5'-Deoxyadenosine + 7,8-didemethyl-8-hydroxy-5-deazariboflavin  (cytosol)
   Genes: bin50_SPAdes_re-assembly_contigs.fa_assembly.RAST.CDS.377_mRNA and bin50_SPAdes_re-assembly_contigs.fa_assembly.RAST.CDS.487 and bin50_SPAdes_re-assembly_contigs.fa_assembly.RAST.CDS.487_mRNA and bin50_SPAdes_re-assembly_contigs.fa_assembly.RAST.CDS.377

superpathway of branched chain amino acid biosynthesis
1. (R)-2,3-Dihydroxy-3-methylbutanoate:NADP+ oxidoreductase (isomerizing), EC 1.1.1.86
   NADP + (2R)-2,3-dihydroxy-3-methylbutanoate ⇌ NADPH + H+ + (2S)-2-hydroxy-2-methyl-3-oxobutanoate  (cytosol)
   Genes: bin50_SPAdes_re-assembly_contigs.fa_assembly.RAST.CDS.88_mRNA and bin50_SPAdes_re-assembly_contigs.fa_assembly.RAST.CDS.88

ATP biosynthesis
1. F(1)-ATPase, EC 3.6.3.14, 7.1.2.2
   ADP [cytosol] + Phosphate [cytosol] + 4 H+ [extracellular space] ⇌ H2O [cytosol] + ATP [cytosol] + 3 H+ [cytosol]
   Genes: (bin50_SPAdes_re-assembly_contigs.fa_assembly.RAST.CDS.406_mRNA and bin50_SPAdes_re-assembly_contigs.fa_assembly.RAST.CDS.406) or (bin50_SPAdes_re-assembly_contigs.fa_assembly.RAST.CDS.404_mRNA and bin50_SPAdes_re-assembly_contigs.fa_assembly.RAST.CDS.404) or (bin50_SPAdes_re-assembly_contigs.fa_assembly.RAST.CDS.403_mRNA and bin50_SPAdes_re-assembly_contigs.fa_assembly.RAST.CDS.403) or (bin50_SPAdes_re-assembly_contigs.fa_assembly.RAST.CDS.405_mRNA and bin50_SPAdes_re-assembly_contigs.fa_assembly.RAST.CDS.405) or (bin50_SPAdes_re-assembly_contigs.fa_assembly.RAST.CDS.408 and bin50_SPAdes_re-assembly_contigs.fa_assembly.RAST.CDS.408_mRNA) or (bin50_SPAdes_re-assembly_contigs.fa_assembly.RAST.CDS.407 and bin50_SPAdes_re-assembly_contigs.fa_assembly.RAST.CDS.407_mRNA) or (bin50_SPAdes_re-assembly_contigs.fa_assembly.RAST.CDS.409_mRNA and bin50_SPAdes_re-assembly_contigs.fa_assembly.RAST.CDS.409) or (bin50_SPAdes_re-assembly_contigs.fa_assembly.RAST.CDS.410 and bin50_SPAdes_re-assembly_contigs.fa_assembly.RAST.CDS.410_mRNA)

Oxidative Phosphorylation
1. Nitrate reductase (Ubiquinol-8) (periplasm), EC 1.7.99.4
   H+ [extracellular space] + Nitrate [cytosol] + Ubiquinol-8 [cytosol] → H2O [cytosol] + Nitrite [cytosol] + Ubiquinone-8 [cytosol]
   Genes: bin50_SPAdes_re-assembly_contigs.fa_assembly.RAST.CDS.385_mRNA and bin50_SPAdes_re-assembly_contigs.fa_assembly.RAST.CDS.385

thiamine diphosphate biosynthesis I (E. coli)
1. thiamin phosphate synthase, EC 2.5.1.3
   2 H+ + 4-Amino-2-methyl-5-diphosphomethylpyrimidine + (2R,5Z)-4-methyl-5-[2-(phosphonatooxy)ethylidene]-2,5-dihydro-1,3-thiazole-2-carboxylate → CO2 + PPi + Thiamine phosphate  (cytosol)
   Genes: bin50_SPAdes_re-assembly_contigs.fa_assembly.RAST.CDS.209 and bin50_SPAdes_re-assembly_contigs.fa_assembly.RAST.CDS.209_mRNA

6-hydroxymethyl-dihydropterin diphosphate biosynthesis II (Methanocaldococcus)
1. GTP cyclohydrolase IV, EC 3.5.4.39
   H2O + GTP → PPi + Formate + 2 H+ + (4R)-4-[(S)-(2-amino-4-oxo-3,4,7,8-tetrahydropteridin-6-yl)(hydroxy)methyl]-1,3,2-dioxaphospholan-2-olate 2-oxide  (cytosol)
   Genes: bin50_SPAdes_re-assembly_contigs.fa_assembly.RAST.CDS.375_mRNA and bin50_SPAdes_re-assembly_contigs.fa_assembly.RAST.CDS.375

prenylated FMNH2 biosynthesis
1. [c0], EC 2.5.1.129
   FMNH2 + DMAP ⇌ Phosphate + 3,3,4,5-tetramethyl-7-[(2S,3S,4R)-2,3,4-trihydroxy-5-(phosphonatooxy)pentyl]-2,3-dihydro-1H,7H-naphtho[1,8-fg]pteridine-9,11(8H,10H)-dione  (cytosol)
   Genes: bin50_SPAdes_re-assembly_contigs.fa_assembly.RAST.CDS.703_mRNA and bin50_SPAdes_re-assembly_contigs.fa_assembly.RAST.CDS.703

thioredoxin pathway
1. NADPH-thioredoxin reductase, EC 1.8.1.9
   NADP + Red-Thioredoxin ⇌ NADPH + H+ + Ox-Thioredoxin  (cytosol)
   Genes: bin50_SPAdes_re-assembly_contigs.fa_assembly.RAST.CDS.829_mRNA and bin50_SPAdes_re-assembly_contigs.fa_assembly.RAST.CDS.829

tetrahydromethanopterin biosynthesis
1. [c0], EC 1.5.99.15
   H4MPT + an oxidized electron carrier ⇌ 7,8-Dihydromethanopterin + A(H2)  (cytosol)
   Genes: bin50_SPAdes_re-assembly_contigs.fa_assembly.RAST.CDS.160
2. [c0], EC 4.3.2.-
   4-(beta-D-ribofuranosyl)-N-succinylaminobenzene 5'-phosphate ⇌ Fumarate + (1S)-1-(4-aminophenyl)-1,4-anhydro-5-O-phosphonato-D-ribitol  (cytosol)
   Genes: bin50_SPAdes_re-assembly_contigs.fa_assembly.RAST.CDS.10

thiazole biosynthesis I (facultative anaerobic bacteria)
1. [c0]
   C15812 + Adenylated-ThiS-Proteins + 2 Reducedferredoxin → AMP + Sulfur-Carrier-Proteins-ThiI + C-terminal Gly-NH-CH(2)-C(O)SH residue + 2 Oxidizedferredoxin  (cytosol)
   Genes: bin50_SPAdes_re-assembly_contigs.fa_assembly.RAST.CDS.325_mRNA and bin50_SPAdes_re-assembly_contigs.fa_assembly.RAST.CDS.325

thiazole component of thiamine diphosphate biosynthesis I
1. cysteine:[ThiI sulfur-carrier protein]-L-cysteine sulfurtransferase desulfurase
   L-Cysteine + Sulfur-Carrier-Proteins-ThiI → L-Alanine + C15812  (cytosol)
   Genes: bin50_SPAdes_re-assembly_contigs.fa_assembly.RAST.CDS.967_mRNA and bin50_SPAdes_re-assembly_contigs.fa_assembly.RAST.CDS.967

Lysine degradation
1. 6-Amino-2-oxohexanoate cyclation
   2-Oxo-6-aminocaproate → H2O + H+ + delta1-Piperideine-2-carboxylate  (cytosol)

Tryptophan metabolism
1. rxn02989
   2-Amino-3-carboxymuconate semialdehyde → H2O + Quinolinate  (cytosol)

Nucleotide Salvage Pathway
1. ATP aminohydrolase, EC 3.5.4.18
   H2O + ATP + H+ → NH3 + ITP  (cytosol)

aminopropanol phosphate biosynthesis II
1. L-2-amino-3-oxobutanoate decarboxylation (spontaneous)
   H+ + L-2-Amino-acetoacetate → CO2 + Aminoacetone  (cytosol)

L-lysine degradation VII
1. RXN-8243
   H2O2 + 2-Oxo-6-aminocaproate → H2O + CO2 + 5-Aminopentanoate  (cytosol)

coenzyme B/coenzyme M regeneration I (methanophenazine-dependent)
1. hydrogen:2-(2,3-dihydropentaprenyloxy)phenazine oxidoreductase, EC 1.12.98.3, 1.12.2.-
   Methanophenazine [cytosol] + H2 [cytosol] + 2 H+ [cytosol] → Dihydromethanophenazine [cytosol] + 2 H+ [extracellular space]

Citric Acid Cycle
1. citrate hydroxymutase, EC 4.2.1.3
   Citrate → Isocitrate  (cytosol)

coenzyme M biosynthesis I
1. sulfomethyl thiazolidine synthase
   L-Cysteine + Sulfoacetaldehyde → 2-(sulfomethyl)thiazolidine-4-carboxylic acid + H2O  (cytosol)
2. coenzyme M synthase
   sulfoethylcysteine + H2O → NH3 + Pyruvate + CoM  (cytosol)

Coenzyme M Biosynthesis
1. sulfoethylcysteine synthase
   NADH + H+ + 2-(sulfomethyl)thiazolidine-4-carboxylic acid → NAD + sulfoethylcysteine  (cytosol)

Threonine and Lysine Metabolism
1. (1R,2S)-1-hydroxybutane-1,2,4-tricarboxylate:NAD+ oxidoreductase (decarboxylating), EC 1.1.1.87, 1.1.1.155
   NAD + Homoisocitrate → Oxaloglutarate + NADH + H+  (cytosol)
2. (1R,2S)-1-hydroxybutane-1,2,4-tricarboxylate:NAD+ oxidoreductase (decarboxylating), EC 1.1.1.87
   H+ + Oxaloglutarate → CO2 + 2-Oxoadipate  (cytosol)

Cysteine Metabolism
1. Adenosine 3',5'-bisphosphate 3'-phosphohydrolase, EC 3.1.3.7
   Adenosine 3-5-bisphosphate + H2O → Phosphate + AMP  (cytosol)

One carbon pool by folate
1. Dihydrofolate:NADP+ oxidoreductase, EC 1.5.1.3
   Folate + NADPH + H+ → NADP + Dihydrofolate  (cytosol)
2. 5,6,7,8-Tetrahydrofolate:NADP+ oxidoreductase, EC 1.5.1.3
   NADPH + H+ + Dihydrofolate → NADP + Tetrahydrofolate  (cytosol)

archaetidylinositol biosynthesis
1. rxn44994_c0, EC 2.7.8.39
   Inositol 3-phosphate + 5'-O-[({[(2S)-2,3-bis{[(3R,7R,11R)-3,7,11,15-tetramethylhexadecyl]oxy}propoxy]phosphinato}oxy)phosphinato]cytidine → CMP + H+ + (2S)-2,3-bis{[(3R,7R,11R)-3,7,11,15-tetramethylhexadecyl]oxy}propyl (1S,2R,3S,4S,5R,6R)-2,3,4,6-tetrahydroxy-5-(phosphonatooxy)cyclohexyl phosphate  (cytosol)
2. rxn47256_c0
   H2O + (2S)-2,3-bis{[(3R,7R,11R)-3,7,11,15-tetramethylhexadecyl]oxy}propyl (1S,2R,3S,4S,5R,6R)-2,3,4,6-tetrahydroxy-5-(phosphonatooxy)cyclohexyl phosphate → Phosphate + 2,3-O-diphytanyl-sn-glycero-1-phospho-myo-inositol  (cytosol)